Valine, leucine, and isoleucine metabolism in Homo sapiens
Subsystem of Generic genome-scale metabolic model of Homo sapiens (QuantitativeBiology/ai-hackathon-humangem), a genome-scale metabolic model of Homo sapiens. It holds 52 reactions and 57 genes.

1. methylmalonyl-CoA decarboxylase, EC 4.1.1.9
   H+ + methylmalonyl-CoA => CO2 + propanoyl-CoA  (cytosol)
   Genes: MLYCD
   Evidence: PMID 12123667, 12955715

2. methylmalonyl-CoA decarboxylase, peroxisomal, EC 4.1.1.9
   H+ + methylmalonyl-CoA => CO2 + propanoyl-CoA  (peroxisome)
   Genes: MLYCD
   Evidence: PMID 12123667, 12955715

3. L-Valine:2-oxoglutarate aminotransferase, EC 2.6.1.42
   AKG + valine => 3-methyl-2-oxobutyrate + glutamate  (cytosol)
   Genes: BCAT1

4. Formation of 2-Hydroxy-Isovalerate, EC 1.1.1.27
   3-methyl-2-oxobutyrate + H+ + NADH <=> NAD+ + 2-Hydroxy-Isovalerate  (cytosol)
   Genes: LDHA or LDHB or LDHC or LDHAL6A
   Evidence: PMID 26014429, 26059096
   Note: https://www.springer.com/gp/book/9789400957800

5. (S)-3-Hydroxyisobutyryl-CoA hydro-lyase, EC 4.2.1.17
   H2O + methacrylyl-CoA => 3-hydroxyisobutyryl-CoA  (mitochondria)
   Genes: ECHS1
   Evidence: PMID 10671535, 12467702

6. 3-Hydroxy-2-methylpropanoyl-CoA hydrolase, EC 3.1.2.4
   3-hydroxyisobutyryl-CoA + H2O => 3-hydroxyisobutyrate + CoA + H+  (mitochondria)
   Genes: HIBCH
   Evidence: PMID 11580916, 8188708, 8824301

7. 3-Hydroxy-2-methylpropanoate:NAD+ oxidoreductase, EC 1.1.1.31, 1.1.1.35
   3-hydroxyisobutyrate + NAD+ => 2-methyl-3-oxopropanoate + H+ + NADH  (mitochondria)
   Genes: HSD17B10 or HIBADH
   Evidence: PMID 10329704, 10989433, 16466957, 16794601, 6773478, 8313870, 8687463

8. (S)-Methylmalonate semialdehyde:NAD+ oxidoreductase, EC 1.2.1.3, 1.2.3.1
   2-methyl-3-oxopropanoate + H2O + NAD+ => 2 H+ + methylmalonate + NADH  (mitochondria)
   Genes: ALDH3A2 or ALDH2 or ALDH1B1 or AOX1 or ALDH9A1 or ALDH7A1
   Evidence: PMID 10947204, 10989432, 1527093, 16683190, 8120000, 8155713, 8634152, 9787093

9. (S)-methylmalonyl-CoA hydrolase, EC 3.1.2.17
   H2O + methylmalonyl-CoA <=> CoA + H+ + methylmalonate  (mitochondria)
   Evidence: PMID 3071714, 6885824

10. (S)-Methylmalonyl-CoA hydrolase, EC 3.1.2.17, 1.2.1.18
   CoA + H+ + methylmalonate => (R)-methylmalonyl-CoA + H2O  (mitochondria)
   Genes: ALDH6A1
   Evidence: PMID 3071714, 6885824

11. (R)-Methylmalonyl-CoA CoA-carbonylmutase, EC 5.4.99.2
   (R)-methylmalonyl-CoA => succinyl-CoA  (mitochondria)
   Genes: MMUT
   Evidence: PMID 2453061, 6124211, 9285782

12. aldehyde dehydrogenase (2-methyl-3-oxopropanoate), EC 1.2.1.18
   2-methyl-3-oxopropanoate + CoA + NAD+ => (R)-methylmalonyl-CoA + H+ + NADH  (mitochondria)
   Genes: ALDH6A1
   Evidence: PMID 10989432, 2768248

13. (S)-3-amino-2-methylpropionate transaminase (2-methyl-3-oxopropanoate), EC 2.6.1.22, 2.6.1.40
   2-methyl-3-oxopropanoate + glutamate <=> AKG + D-3-amino-isobutanoate  (mitochondria)
   Genes: AGXT2 or ABAT
   Evidence: PMID 5773299

14. L-Valine:2-oxoglutarate aminotransferase, EC 2.6.1.42
   AKG + valine => 3-methyl-2-oxobutyrate + glutamate  (mitochondria)
   Genes: BCAT2
   Evidence: PMID 12234469, 12504794, 8938168, 9681479, 974100

15. branched chain keto acid dehydrogenase E1 (3-methyl-2-oxobutyrate), EC 1.2.4.4
   3-methyl-2-oxobutyrate + H+ + thiamin-PP => CO2 + 2-(2-methyl-1-hydroxypropyl)thiamine diphosphate  (mitochondria)
   Genes: BCKDHA and BCKDHB
   Evidence: PMID 29752936

16. lipoamide to S-(2-methylpropanoyl)... conversion, EC 1.2.4.4
   lipoamide + 2-(2-methyl-1-hydroxypropyl)thiamine diphosphate => S-(2-methylpropanoyl)-dihydrolipoamide + thiamin-PP  (mitochondria)
   Genes: BCKDHB and DBT and BCKDHA
   Evidence: PMID 11839747, 12387880, 15576032

17. dihydrolipoamide branched chain transacylase E2, EC 2.3.1.168
   CoA + S-(2-methylpropanoyl)-dihydrolipoamide <=> dihydrolipoamide + isobutyryl-CoA  (mitochondria)
   Genes: DBT
   Evidence: PMID 9665099, 2699399, 9665099, 2699399

18. branched chain keto acid dehydrogenase E1 (2-oxo-3-methylvalerate), EC 1.2.4.4
   2-oxo-3-methylvalerate + H+ + thiamin-PP => CO2 + 2-(2-methyl-1-hydroxybutyl)thiamine diphosphate  (mitochondria)
   Genes: BCKDHA and BCKDHB
   Evidence: PMID 29752936

19. lipoamide to S-(2-methylbutanoyl)... conversion, EC 1.2.4.4
   lipoamide + 2-(2-methyl-1-hydroxybutyl)thiamine diphosphate => S-(2-methylbutanoyl)-dihydrolipoamide + thiamin-PP  (mitochondria)
   Genes: BCKDHB and DBT and BCKDHA
   Evidence: PMID 11839747, 12387880, 15576032

20. dihydrolipoamide branched chain transacylase E2, EC 2.3.1.168
   CoA + S-(2-methylbutanoyl)-dihydrolipoamide => 2-methylbutyryl-CoA + dihydrolipoamide  (mitochondria)
   Genes: DBT
   Evidence: PMID 1943690

21. branched chain keto acid dehydrogenase E1 (4-methyl-2-oxopentanoate), EC 1.2.4.4
   4-methyl-2-oxopentanoate + H+ + thiamin-PP => CO2 + 2-(3-methyl-1-hydroxybutyl)thiamine diphosphate  (mitochondria)
   Genes: BCKDHA and BCKDHB
   Evidence: PMID 29752936

22. lipoamide to S-(3-methylbutanoyl)... conversion, EC 1.2.4.4
   lipoamide + 2-(3-methyl-1-hydroxybutyl)thiamine diphosphate => S-(3-methylbutanoyl)-dihydrolipoamide + thiamin-PP  (mitochondria)
   Genes: BCKDHB and DBT and BCKDHA
   Evidence: PMID 11839747, 12387880, 15576032

23. dihydrolipoamide branched chain transacylase E2, EC 2.3.1.168
   CoA + S-(3-methylbutanoyl)-dihydrolipoamide => dihydrolipoamide + isovaleryl-CoA  (mitochondria)
   Genes: DBT
   Evidence: PMID 1943690

24. L-3-amino-isobutanoate:2-oxoglutarate aminotransferase, EC 2.6.1.22
   2-methyl-3-oxopropanoate + glutamate <=> AKG + L-3-amino-isobutanoate  (mitochondria)
   Genes: ABAT

25. L-Leucine:2-oxoglutarate aminotransferase, EC 2.6.1.42, 2.6.1.6
   AKG + leucine => 4-methyl-2-oxopentanoate + glutamate  (mitochondria)
   Genes: BCAT2
   Evidence: PMID 12234469, 12504794, 8938168, 9681479, 974100

26. L-Leucine:2-oxoglutarate aminotransferase, EC 2.6.1.42
   AKG + isoleucine => 2-oxo-3-methylvalerate + glutamate  (mitochondria)
   Genes: BCAT2
   Evidence: PMID 12234469, 12504794, 8938168, 9681479, 974100

27. 2-Methyl-3-oxopropanoate:NAD+ oxidoreductase (CoA-propanoylating), EC 1.2.1.27
   2-methyl-3-oxopropanoate + CoA + NAD+ => CO2 + NADH + propanoyl-CoA  (mitochondria)
   Genes: ALDH6A1
   Evidence: PMID 10989432, 1527093, 2768248, 8120000

28. propanoyl-CoA:carbon-dioxide ligase (ADP-forming), EC 6.4.1.3
   ATP + HCO3- + propanoyl-CoA => ADP + H+ + methylmalonyl-CoA + Pi  (mitochondria)
   Genes: PCCB and PCCA
   Evidence: PMID 2740237, 6765947

29. Methylmalonyl-CoA epimerase, EC 5.1.99.1
   methylmalonyl-CoA => (R)-methylmalonyl-CoA  (mitochondria)
   Genes: MCEE
   Evidence: PMID 11481338, 2862845, 3071715, 13934211, 11481338

30. (S)-methylmalonyl-CoA carboxy-lyase (propanoyl-CoA-forming), EC 4.1.1.9
   H+ + methylmalonyl-CoA => CO2 + propanoyl-CoA  (mitochondria)
   Genes: MLYCD

31. Propionyladenylate:CoA propionyltransferase, EC 6.2.1.1, 6.2.1.17
   AMP + H+ + propanoyl-CoA <=> CoA + propinol adenylate  (mitochondria)
   Genes: ACSS3 or ACSS2 or ACSS1
   Evidence: PMID 10843999, 1924964, 2009071, 2884217, 7341659

32. L-Leucine:2-oxoglutarate aminotransferase, EC 2.6.1.42
   AKG + isoleucine => 2-oxo-3-methylvalerate + glutamate  (cytosol)
   Genes: BCAT1

33. Formation of 2-Hydroxy-3-Methyl-Valerate, EC 1.1.1.27
   2-oxo-3-methylvalerate + H+ + NADH <=> NAD+ + 2-Hydroxy-3-Methyl-Valerate  (cytosol)
   Genes: LDHA or LDHB or LDHC or LDHAL6A
   Evidence: PMID 26014429, 26059096
   Note: https://www.springer.com/gp/book/9789400957800

34. (S)-Methylmalonate semialdehyde:oxygen oxidoreductase, EC 1.2.3.1
   2-methyl-3-oxopropanoate + H2O + O2 => H+ + H2O2 + methylmalonate  (cytosol)
   Genes: AOX1
   Evidence: PMID 11569919, 16143537

35. (S)-Methylmalonate semialdehyde:NAD+ oxidoreductase, EC 1.2.1.3
   2-methyl-3-oxopropanoate + H2O + NAD+ => 2 H+ + methylmalonate + NADH  (cytosol)
   Genes: ALDH3A2 or ALDH2 or ALDH1B1 or ALDH9A1 or ALDH7A1
   Evidence: PMID 10947204, 10989432, 1527093, 16683190, 8120000, 8155713, 8634152, 9787093

36. L-Leucine:2-oxoglutarate aminotransferase, EC 2.6.1.42, 2.6.1.6
   AKG + leucine => 4-methyl-2-oxopentanoate + glutamate  (cytosol)
   Genes: BCAT1

37. 4-methyl-2-oxopentanoate decarboxylation, EC 1.13.11.-
   4-methyl-2-oxopentanoate + O2 => CO2 + 3-hydroxyisovaleric acid  (cytosol)
   Genes: ALOXE3 or ALOX12B
   Evidence: PMID 11027593, 11027593, 11027593, 11027593

38. 4-methyl-2-oxopentanoate reduction, EC 1.1.1.-
   4-methyl-2-oxopentanoate + H+ + NADH <=> alpha-hydroxyisocaproic acid + NAD+  (cytosol)
   Genes: DHRS2 or HTATIP2 or MDH1B or CBR4 or CTBP1 or BDH2 or HSD11B1L or SDR9C7 or SDR16C5 or SDR42E2 or SDR42E1 or WWOX or AKR1C1 or ADH5 or AKR1B10 or HSD17B11 or HSD17B8 or AKR1B15
   Evidence: PMID 6434570, 6688766

39. methylcrotonoyl-CoA carboxylase (2-methylglutaconic acid), EC 6.4.1.4
   2-methylglutaconic acid + CoA + H+ <=> 2-methylglutaconyl-CoA + H2O  (mitochondria)
   Genes: MCCC1 and MCCC2
   Evidence: PMID 7059658

40. methylcrotonoyl-CoA carboxylase (2-methylglutaconyl-CoA), EC 6.4.1.4
   2-methylglutaconyl-CoA + ADP + H+ + Pi <=> ATP + HCO3- + tiglyl-CoA  (mitochondria)
   Genes: MCCC1 and MCCC2
   Evidence: PMID 7059658

41. 3-Methylcrotonoyl-CoA:carbon-dioxide ligase (ADP-forming), EC 6.4.1.4
   3-methylcrotonyl-CoA + ATP + HCO3- => 3-methylglutaconyl-CoA + ADP + H+ + Pi  (mitochondria)
   Genes: MCCC1 and MCCC2
   Evidence: PMID 11401427

42. AU RNA binding methylglutaconyl-CoA hydratase (3-methylglutaconyl-CoA), EC 4.2.1.18
   3-methylglutaconyl-CoA + H2O <=> HMG-CoA  (mitochondria)
   Genes: AUH
   Evidence: PMID 3071703

43. Formation of 3-Methyl-Glutaconate
   3-methylglutaconyl-CoA + H2O => CoA + H+ + 3-Methyl-Glutaconate  (mitochondria)
   Evidence: PMID 7603789
   Note: ISBN:9789400957800

44. (2S,3S)-3-Hydroxy-2-methylbutanoyl-CoA hydro-liase, EC 4.2.1.17
   H2O + tiglyl-CoA => (S)-3-hydroxy-2-methylbutyryl-CoA  (mitochondria)
   Genes: ECHS1
   Evidence: PMID 10671535, 12467702

45. (2S,3S)-3-hydroxy-2-methylbutanoyl-CoA:NAD+ oxidoreductase, EC 1.1.1.178, 1.1.1.35
   (S)-3-hydroxy-2-methylbutyryl-CoA + NAD+ <=> 2-methylacetoacetyl-CoA + H+ + NADH  (mitochondria)
   Genes: HSD17B10 or HADH
   Evidence: PMID 10329704, 7639524, 8687463

46. acetyl-CoA:propanoyl-CoA 2-C-acetyltransferase, EC 2.3.1.16
   2-methylacetoacetyl-CoA + CoA => acetyl-CoA + propanoyl-CoA  (mitochondria)
   Genes: HADHA and HADHB and ACAA2
   Evidence: PMID 10064897, 1121274, 15043762, 2575092, 6378901, 7958339

47. Acetylation of Isoleucine
   acetyl-CoA + isoleucine => CoA + H+ + Acetyl Isoleucine (Chemspider Id: 9964364)  (mitochondria)
   Evidence: PMID 24816252

48. Acetylation of Leucine
   acetyl-CoA + leucine => CoA + H+ + N-Acetylleucine  (mitochondria)
   Evidence: PMID 24816252

49. Formation of 2-Methyl-3-Hydroxy-Butyrate
   (S)-3-hydroxy-2-methylbutyryl-CoA + H2O => CoA + H+ + 2-Methyl-3-Hydroxy-Butyrate  (mitochondria)
   Evidence: PMID 10755375, 1861461, 8487503
   Note: ISBN:9789400957800

50. Formation of 3-Hydroxy-3-Methyl-Glutarate
   H2O + HMG-CoA => CoA + H+ + 3-Hydroxy-3-Methyl-Glutarate  (cytosol)
   Evidence: PMID 11755680, 20470824
   Note: https://www.springer.com/gp/book/9789400957800

51. Formation of 3-Methyl-Glutarate
   H+ + NADPH + 3-Methyl-Glutaconate => NADP+ + 3-Methyl-Glutarate  (cytosol)
   Evidence: PMID 20882351, 21050883
   Note: ISBN:9789400957800

52. Formation of 3-Hydroxy-Isovalerate
   H2O + 3-hydroxyisovaleryl-CoA => CoA + H+ + 3-hydroxyisovaleric acid  (mitochondria)
   Evidence: PMID 4684367, 7116632
   Note: ISBN:9783642157196;https://www.springer.com/gp/book/9789400957800

Genes: MLYCD, HADHA, HADHB, ACAA2, PCCB, PCCA, MCEE, MMUT, BCAT2, BCAT1, ECHS1, HIBCH, HSD17B10, HIBADH, ALDH3A2, ALDH2, ALDH1B1, AOX1, ALDH9A1, ALDH7A1, ALDH6A1, MCCC1, MCCC2, AUH, AGXT2, ABAT, ACSS3, ACSS2, ACSS1, HADH, BCKDHB, DBT, BCKDHA, ALOXE3, ALOX12B, DHRS2, HTATIP2, MDH1B, CBR4, CTBP1, BDH2, HSD11B1L, SDR9C7, SDR16C5, SDR42E2, SDR42E1, WWOX, AKR1C1, ADH5, AKR1B10, HSD17B11, HSD17B8, AKR1B15, LDHA, LDHB, LDHC, LDHAL6A